Mergem of iABA974 (mergem v1.1.0) (AzizBenA/iABA974_SoF1_GEM): Lipids
Organism: an organism or community that the file does not name
11 reactions and 8 genes.
The model file names no subsystems; reactions are grouped by the subsystem or pathway that their identifiers have in BiGG, VMH, KEGG or MetaCyc, so a group may be only a fragment of its pathway.

- Acetyl-CoA + Decanoyl CoA ⇌ 3-Oxododecanoyl-CoA + CoA in the cytosol. Acetyl CoA C acyltransferase  decanoyl CoA (EC 2.3.1.16), encoded by AAFOLC_17060.
- Acetyl-CoA + Dodecanoyl CoA n C120CoA ⇌ 3-Oxotetradecanoyl-CoA + CoA in the cytosol. Acetyl CoA C acyltransferase  dodecanoyl CoA (EC 2.3.1.16, 2.3.1.9), encoded by AAFOLC_17060.
- 2 2-Methylbutanoyl-CoA + O2 → 2 Trans-2-Methylbut-2-enoyl-CoA + 2 H2O in the cytosol. Acyl CoA dehydrogenase  2 methylbutnoyl CoA (EC 1.3.99.2), encoded by AAFOLC_10690.
- Decanoyl CoA + NAD+ ⇌ Trans-Dec-2-enoyl-CoA + H+ + NADH in the cytosol. Acyl CoA dehydrogenase  decanoyl CoA (EC 1.3.99.3), encoded by AAFOLC_10690.
- Dodecanoyl CoA n C120CoA + NAD+ ⇌ H+ + NADH + Trans Dodec 2 enoyl CoA in the cytosol. Acyl CoA dehydrogenase  dodecanoyl CoA (EC 1.3.1.9), encoded by AAFOLC_10690.
- (S)-3-Hydroxydodecanoyl-CoA ⇌ H2O + Trans Dodec 2 enoyl CoA in the cytosol. 3 hydroxyacyl CoA dehydratase  3 hydroxydodecanoyl CoA (EC 4.2.1.17, 4.2.1.74), encoded by AAFOLC_10700.
- NAD+ + Palmitoyl-CoA (n-C16:0CoA) ⇌ H+ + Trans-Hexadec-2-enoyl-CoA + NADH in the cytosol. Acyl-CoA dehydrogenase (hexadecanoyl-CoA) (EC 1.3.1.38), encoded by AAFOLC_10690.
- Acetoacetyl-CoA + H+ + NADH ⇌ S 3 Hydroxybutyryl CoA + NAD+ in the cytosol. 3 hydroxyacyl CoA dehydrogenase  acetoacetyl CoA (EC 1.1.1.35), encoded by AAFOLC_04225 or AAFOLC_17065.
- S 3 Hydroxybutyryl CoA ⇌ Crotonoyl-CoA + H2O in the cytosol. 3 hydroxyacyl CoA dehydratase  3 hydroxybutanoyl CoA (EC 4.2.1.150, 4.2.1.17, 4.2.1.55), encoded by AAFOLC_10700.
- 3-Hydroxy-2-methylpropanoate + NAD+ → H+ + S Methylmalonate semialdehyde + NADH in the cytosol. 3 hydroxyacyl CoA dehydrogenase (EC 1.1.1.31, 1.1.1.291, 1.1.1.35), encoded by AAFOLC_17065.
- Acetyl-CoA + 17 H+ + 6 Malonyl CoA + 12 NADPH → 6 CO2 + 7 CoA + 5 H2O + 12 NADP+ + Tetradecanoate (n-C14:0) in the cytosol. B-ketoacyl synthetase (n-C14:0) (EC 2.3.1.41), encoded by (AAFOLC_04940 and AAFOLC_07995) or (AAFOLC_02415 and AAFOLC_04940 and AAFOLC_07995).

Genes: AAFOLC_17060, AAFOLC_10690, AAFOLC_10700, AAFOLC_04225, AAFOLC_17065, AAFOLC_04940, AAFOLC_07995, AAFOLC_02415